A KEGG organism pathway
Organism: Alteromonas mediterranea UM4b (Prokaryotes > Bacteria > other Gammaproteobacteria > Alteromonas)
The steps and any description are KEGG's general ones. This genome's genes are matched to them by orthology.

Genes
  I636_03160: outer membrane channel protein [K12340]
  I636_18675: general secretion pathway protein [K02453]
  I636_18670: general secretion pathway protein [K02452]

Name of this pathway: Bacterial secretion system - Alteromonas mediterranea UM4b
KEGG pathway amad03070
Class: Environmental Information Processing > Membrane transport
